AGORA2 Escherichia coli DEC10B: Methionine and cysteine metabolism
Organism: Escherichia coli DEC10B
28 reactions and 36 genes.

1. homoserine O-succinyltransferase (HSST), EC 2.3.1.46
   L-homoserine + Succinyl-CoA -> CoA + O-Succinyl-L-homoserine  (cytosol)
   Genes: 868181.3.5471.peg
   MetaNetX MNXR3051

2. O-succinylhomoserine lyase reversible (SHSL1r), EC 4.2.99.9
   L-cysteine + O-Succinyl-L-homoserine <-> L-cystathionine + H+ + Succinate  (cytosol)
   Genes: BE88_RS24445 or WP_001341952.1
   MetaNetX MNXR15065

3. cystathionine b-lyase (CYSTL), EC 4.4.1.8
   L-cystathionine + H2O -> L-homocysteine + Ammonium + Pyruvate  (cytosol)
   Genes: 868181.3.4481_18.peg
   MetaNetX MNXR93712

4. Cystathionine Beta-Synthase (CYSTS), EC 4.2.1.22
   L-homocysteine + L-serine -> L-cystathionine + H2O  (cytosol)
   Genes: 868181.3.3740_5.peg or 868181.3.3747_7.peg
   Rhea 10115; KEGG R01290; MetaNetX MNXR97019

5. Methionine Synthase (METS), EC 2.1.1.13
   5-Methyltetrahydrofolate + L-homocysteine -> H+ + L-methionine + 5,6,7,8-Tetrahydrofolate  (cytosol)
   Genes: 868181.3.5478.peg
   Rhea 11175; KEGG R00946; MetaNetX MNXR101481

6. Methionine Adenosyltransferase (METAT), EC 2.5.1.6
   ATP + H2O + L-methionine -> S-Adenosyl-L-methionine + phosphate + Diphosphate  (cytosol)
   Genes: BE88_RS21800
   Rhea 21083; KEGG R00177; MetaNetX MNXR101407

7. Methyltransferase (5MTHCYST), EC 2.1.1.-
   5 Methyltetrahydropteroyltri L glutamate + S-Adenosyl-L-homocysteine + H+ <-> S-Adenosyl-L-methionine + Tetrahydropteroyltri L glutamate  (cytosol)
   Genes: BE88_RS25175
   MetaNetX MNXR29256

8. S-adenosyl-L-methionine:(S)-coclaurine-N-methyltransferase (AMETCMT)
   S-Adenosyl-L-methionine + (S)-Coclaurine <-> S-Adenosyl-L-homocysteine + H+ + (S)-N-Methylcoclaurine  (cytosol)
   Genes: WP_072097594.1 or BE88_RS12485

9. S-adenosylhomocysteine nucleosidase reversible (AHCYSNS_r), EC 3.2.2.9
   S-Adenosyl-L-homocysteine + H2O <-> Adenine + S-Ribosyl-L-homocysteine  (cytosol)
   Genes: BE88_RS02215 and BE88_RS02215
   MetaNetX MNXR579

10. S-ribosylhomocysteine cleavage enzyme (RHCCE), EC 4.4.1.21
   S-Ribosyl-L-homocysteine -> 4,5-dihydroxy-2,3-pentanedione + L-homocysteine  (cytosol)
   Genes: BE88_RS20270 or WP_001130207.1
   MetaNetX MNXR4623

11. 5 methyltetrahydropteroyltriglutamate homocysteine S methyltransferase (MTHPTGHM), EC 2.1.1.14
   5 Methyltetrahydropteroyltri L glutamate + L-homocysteine -> L-methionine + Tetrahydropteroyltri L glutamate  (cytosol)
   Genes: 868181.3.5066_18.peg
   MetaNetX MNXR7613

12. methionine g lyase (METGL), EC 4.4.1.11
   H2O + L-methionine -> 2-Oxobutanoate + Methanethiol + Ammonium  (cytosol)
   Genes: WP_001128238.1 or BE88_RS15090
   MetaNetX MNXR83302

13. O-succinylhomoserine lyase (elimination), reversible (SHSL4r), EC 4.2.99.9
   H2O + O-Succinyl-L-homoserine <-> 2-Oxobutanoate + H+ + Ammonium + Succinate  (cytosol)
   Genes: WP_001341952.1 or BE88_RS24445
   MetaNetX MNXR84197

14. L-methionine methanethiol-lyase (METML)
   L-methionine <-> 2-Aminobut-2-enoate + Methanethiol  (cytosol)
   Genes: WP_001128238.1 or BE88_RS15090

15. L-methionine-S-oxide reductase, reversible (METSOXR1r), EC 1.8.4.13, 1.8.4.14
   L-Methionine Sulfoxide + Reduced thioredoxin <-> H2O + L-methionine + Oxidized thioredoxin  (cytosol)
   Genes: BE88_RS28780
   MetaNetX MNXR83306

16. cysteine synthase (Thiosulfate) (CYSS3r), EC 2.5.1.47
   O-Acetyl-L-serine + Reduced thioredoxin + thiosulfate(2-) <-> Acetate + L-cysteine + H+ + Sulfite + Oxidized thioredoxin  (cytosol)
   Genes: BE88_RS18550
   MetaNetX MNXR82091

17. Cysteine Desulfhydrase (CYSDS), EC 4.4.1.1
   L-cysteine + H2O -> Hydrogen sulfide + Ammonium + Pyruvate  (cytosol)
   Genes: WP_001341873.1 or BE88_RS22210
   MetaNetX MNXR82085

18. cysteine synthase (CYSS), EC 2.5.1.47
   O-Acetyl-L-serine + Hydrogen sulfide -> Acetate + L-cysteine + H+  (cytosol)
   Genes: 868181.3.3740_5.peg or 868181.3.3747_7.peg
   MetaNetX MNXR30965

19. O-Acetyl-L-homoserine succinate-lyase (adding cysteine) (METB1), EC 2.5.1.48
   O-Acetyl-L-homoserine + L-cysteine -> Acetate + L-cystathionine + H+  (cytosol)
   Genes: 868181.3.4924.peg
   MetaNetX MNXR79604

20. 3-sulfolactate bisulfite-lyase (SLBSL)
   3-Sulfolactate <-> H+ + Pyruvate + Sulfite  (cytosol)
   Genes: WP_001237796.1 or BE88_RS13270

21. 3-Mercaptopyruvate:Cyanide Sulfurtransferase (HMR_6515), EC 2.8.1.2
   3-mercaptopyruvate + Sulfite -> Pyruvate + thiosulfate(2-)  (cytosol)
   Genes: BE88_RS06375 or WP_000951213.1
   Rhea 21743; KEGG R03105

22. S-adenosyl-L-methionine:S-adenosyl-L-methionine 3-amino-3-carboxypropyltransferase (AMTH3A3CPT)
   3 S-Adenosyl-L-methionine <-> 3 5-Methylthioadenosine + 4 H+ + Nicotianamine  (cytosol)
   Genes: BE88_RS18550

23. 3-Mercaptolactate:NAD+ Oxidoreductase (MCLOR), EC 1.1.1.27
   3-Mercaptolactate + NAD+ <-> H+ + 3-mercaptopyruvate + NADH  (cytosol)
   Genes: BE88_RS26455
   MetaNetX MNXR69411

24. 3-Mercaptopyruvate Sulfurtransferase (MCPST), EC 2.8.1.2
   hydrogen cyanide + 3-mercaptopyruvate -> H+ + Pyruvate + thiocyanate  (cytosol)
   Genes: BE88_RS06375 or WP_000951213.1
   KEGG R03106; MetaNetX MNXR101422

25. RE3009C
   Phosphoadenosine phosphosulfate + Reduced thioredoxin -> 2 H+ + adenosine 3,5-bismonophosphate(4-) + Sulfite + Oxidized thioredoxin  (cytosol)
   Genes: (unknown gene and BE88_RS20690) or WP_000213028.1
   MetaNetX MNXR83571

26. Serine acetyltransferase (EC 2.3.1.30) (SERATi)
   Acetyl-CoA + L-serine -> O-Acetyl-L-serine + CoA  (cytosol)
   Genes: 868181.3.5313_1.peg
   MetaNetX MNXR4808

27. 2-keto-4-methylthiobutyrate transamination (UNK3), EC 2.6.1.5, 2.6.1.57
   2-keto-4-methylthiobutyrate + L-glutamate -> 2-Oxoglutarate + L-methionine  (cytosol)
   Genes: BE88_RS05025
   KEGG R07396; MetaNetX MNXR95923

28. L-Serine Ammonia-Lyase Ec:4.3.1.17 (r0060)
   L-serine -> Ammonium + Pyruvate  (cytosol)
   Genes: WP_000624298.1 or WP_000622115.1 or ((BE88_RS22770 or BE88_RS14090 or BE88_RS20870) and (BE88_RS22770 or BE88_RS14090 or BE88_RS20870))
   MetaNetX MNXR84190

Genes: BE88_RS25175, BE88_RS02215, WP_072097594.1, BE88_RS12485, BE88_RS18550, WP_001341873.1, BE88_RS22210, 868181.3.3740_5.peg, 868181.3.3747_7.peg, 868181.3.4481_18.peg, BE88_RS06375, WP_000951213.1, 868181.3.5471.peg, BE88_RS26455, BE88_RS21800, 868181.3.4924.peg, WP_001128238.1, BE88_RS15090, 868181.3.5478.peg, BE88_RS28780, 868181.3.5066_18.peg, BE88_RS20690, WP_000213028.1, BE88_RS20270, WP_001130207.1, 868181.3.5313_1.peg, BE88_RS24445, WP_001341952.1, WP_001237796.1, BE88_RS13270, BE88_RS05025, WP_000624298.1, WP_000622115.1, BE88_RS22770, BE88_RS14090, BE88_RS20870